Lactobacillus delbrueckii subsp. bulgaricus ATCC 11842 (Tjmoutinho/Lactobacillus): Naphthalene degradation
Organism: Lactobacillus delbrueckii subsp. bulgaricus ATCC 11842 = JCM 1002
7 reactions and 5 genes.
The model file names no subsystems; reactions are grouped by the subsystem or pathway that their identifiers have in BiGG, VMH, KEGG or MetaCyc, so a group may be only a fragment of its pathway.

1. rxn04723, EC 1.2.1.-
   H2O + NAD + 3-Methylsalicylaldehyde <=> NADH + 2 H+ + 3-Methylsalicylate  (cytosol)
   Genes: 390333_._7_._peg_._1206

2. (2-naphthyl)methanol:NAD+ oxidoreductase, EC 1.1.1.1
   NAD + (2-Naphthyl)methanol <=> NADH + H+ + 2-Naphthaldehyde  (cytosol)
   Genes: 390333_._7_._peg_._1533 or 390333_._7_._peg_._848 or 390333_._7_._peg_._849 or 390333_._7_._peg_._850

3. rxn04737, EC 1.2.1.-
   H2O + NAD + 2-Naphthaldehyde <=> NADH + 2 H+ + 2-Naphthoic acid  (cytosol)
   Genes: 390333_._7_._peg_._1206

4. salicylaldehyde:NAD+ oxidoreductase, EC 1.2.1.-, 1.2.1.65
   H2O + NAD + Salicylaldehyde <=> NADH + 2 H+ + SALC  (cytosol)
   Genes: 390333_._7_._peg_._1206

5. 1-hydroxymethylnaphthalene:NAD+ oxidoreductase, EC 1.1.1.1
   NAD + 1-Naphthalenemethanol <=> NADH + H+ + 1-Naphthaldehyde  (cytosol)
   Genes: 390333_._7_._peg_._1533 or 390333_._7_._peg_._848 or 390333_._7_._peg_._849 or 390333_._7_._peg_._850

6. rxn04727, EC 1.2.1.-
   H2O + NAD + 1-Naphthaldehyde <=> NADH + 2 H+ + 1-Naphthoic acid  (cytosol)
   Genes: 390333_._7_._peg_._1206

7. rxn04744, EC 1.2.1.-
   H2O + NAD + 4-Hydroxymethylsalicylaldehyde <=> NADH + 2 H+ + 4-Hydroxymethylsalicylate  (cytosol)
   Genes: 390333_._7_._peg_._1206

Genes: 390333_._7_._peg_._1206, 390333_._7_._peg_._1533, 390333_._7_._peg_._848, 390333_._7_._peg_._849, 390333_._7_._peg_._850